One subsystem of Path2Models BMID000000142234, a genome-scale metabolic model of Mannheimia haemolytica M42548: 2 reactions and 2 genes.
The model assigns no subsystems; reactions are grouped by the KEGG pathway of their KEGG reaction, so a group may be only a fragment of its pathway. Arrows are two-way because the pipeline did not curate directions.

reaction | equation | compartment | EC | gene rule | PMID
R02670 | 2 H(+) + 2 hydrogen peroxide + 2 superoxide + Cinnavalininate ⇌ 2 3-hydroxyanthranilate + 4 dioxygen | intracellular | 1.11.1.21, 1.11.1.6 | MHH_c02480 | -
2-oxoadipate dehydrogenase complex | CoA + 2-oxoadipate(2-) + NAD(+) ⇌ NADH(2-) + CO(2) + glutaryl-CoA(5-) | intracellular | 1.2.1.52, 1.2.4.2, 1.8.1.4, 2.3.1.61 | MHH_c18300 | -

Subsystem: Tryptophan metabolism